Microbial metabolism in diverse environments - Nocardia yamanashiensis (part 2 of 3)
KEGG pathway nya01120
Organism: Nocardia yamanashiensis (Prokaryotes > Bacteria > Actinomycetota > Nocardia)
The steps and any description are KEGG's general ones. This genome's genes are matched to them by orthology.

## Further reactions
  5-Carboxy-2-pentenoyl-CoA <=> (3S)-3-Hydroxyadipyl-CoA. 5-Carboxy-2-pentenoyl-CoA + H2O <=> (3S)-3-Hydroxyadipyl-CoA (R06942, EC 4.2.1.17). Catalysed by enoyl-CoA hydratase: LTV02_00115, LTV02_04645, LTV02_25515; 3-hydroxyacyl-CoA dehydrogenase / enoyl-CoA hydratase / 3-hydroxybutyryl-CoA epimerase: LTV02_30160, LTV02_37545.
  (3S)-3-Hydroxyadipyl-CoA <=> 3-Oxoadipyl-CoA. (3S)-3-Hydroxyadipyl-CoA + NAD+ <=> 3-Oxoadipyl-CoA + NADH + H+ (R06941, EC 1.1.1.157, 1.1.1.35). Catalysed by 3-hydroxybutyryl-CoA dehydrogenase: LTV02_17165, LTV02_24965, LTV02_36960; 3-hydroxyacyl-CoA dehydrogenase / enoyl-CoA hydratase / 3-hydroxybutyryl-CoA epimerase: LTV02_30160, LTV02_37545.
  3-Oxoadipyl-CoA <=> Succinyl-CoA. Succinyl-CoA + Acetyl-CoA <=> CoA + 3-Oxoadipyl-CoA (R00829, EC 2.3.1.16). Catalysed by acetyl-CoA acyltransferase: LTV02_10525, LTV02_20180, LTV02_20575, LTV02_26210, LTV02_32420.
  5,10-Methylenetetrahydromethanopterin <=> 5-Methyl-5,6,7,8-tetrahydromethanopterin. 5,10-Methylenetetrahydromethanopterin + Reduced coenzyme F420 <=> 5-Methyl-5,6,7,8-tetrahydromethanopterin + Coenzyme F420 (R04464, EC 1.5.98.2). Catalysed by 5,10-methylenetetrahydromethanopterin reductase: LTV02_02545.
  Acetate <=> Acetyl-CoA. ATP + Acetate + CoA <=> AMP + Diphosphate + Acetyl-CoA (R00235, EC 6.2.1.1). Catalysed by acetyl-CoA synthetase: LTV02_19205, LTV02_23480, acs (LTV02_29585), acs (LTV02_34755).
  10-Formyltetrahydrofolate <=> 5,10-Methenyltetrahydrofolate. 5,10-Methenyltetrahydrofolate + H2O <=> 10-Formyltetrahydrofolate + H+ (R01655, EC 3.5.4.9). Catalysed by methylenetetrahydrofolate dehydrogenase (NADP+) / methenyltetrahydrofolate cyclohydrolase: LTV02_13885.
  5,10-Methenyltetrahydrofolate <=> 5,10-Methylenetetrahydrofolate. 5,10-Methylenetetrahydrofolate + NADP+ <=> 5,10-Methenyltetrahydrofolate + NADPH (R01220, EC 1.5.1.5). Catalysed by methylenetetrahydrofolate dehydrogenase (NADP+) / methenyltetrahydrofolate cyclohydrolase: LTV02_13885.
  5,10-Methylenetetrahydrofolate <=> 5-Methyltetrahydrofolate. 5-Methyltetrahydrofolate + NAD+ <=> 5,10-Methylenetetrahydrofolate + NADH + H+ (R07168, EC 1.5.1.54). Catalysed by methylenetetrahydrofolate reductase (NADH): LTV02_34425.
  Maleamate <=> Maleic acid. Maleic acid + Ammonia <=> Maleamate + H2O (R03540, EC 3.5.1.107). Catalysed by maleamate amidohydrolase: LTV02_12160.
  Maleic acid <=> Fumarate (R01087, EC 5.2.1.1). Catalysed by maleate isomerase: LTV02_12550, LTV02_12555.
  (2R)-O-Phospho-3-sulfolactate <=> (2R)-3-Sulfolactate. (2R)-O-Phospho-3-sulfolactate + H2O <=> (2R)-3-Sulfolactate + Orthophosphate (R05789, EC 3.1.3.71). Catalysed by 2-phosphosulfolactate phosphatase: LTV02_07455.
  (2R)-3-Sulfolactate <=> 3-Sulfopyruvate. (2R)-3-Sulfolactate + NAD+ <=> 3-Sulfopyruvate + NADH + H+ (R07136, EC 1.1.1.37). Catalysed by malate dehydrogenase: LTV02_06360.
  2-Hydroxycyclohexane-1-carbonyl-CoA <=> 2-Oxocyclohexane-1-carbonyl-CoA. 2-Hydroxycyclohexane-1-carbonyl-CoA + NAD+ <=> 2-Oxocyclohexane-1-carbonyl-CoA + NADH + H+ (R05582, EC 1.1.1.-). Catalysed by 2-hydroxycyclohexanecarboxyl-CoA dehydrogenase: LTV02_14520.
  3-Oxopropanoate <=> Acetyl-CoA. 3-Oxopropanoate + CoA + NAD+ <=> Acetyl-CoA + CO2 + NADH + H+ (R00705, EC 1.2.1.18, 1.2.1.27). Catalysed by malonate-semialdehyde dehydrogenase (acetylating) / methylmalonate-semialdehyde dehydrogenase: LTV02_01980, LTV02_25535.
  3-Oxopropanoate <=> Acetyl-CoA. 3-Oxopropanoate + CoA + NADP+ <=> Acetyl-CoA + CO2 + NADPH + H+ (R00706, EC 1.2.1.18). Catalysed by malonate-semialdehyde dehydrogenase (acetylating) / methylmalonate-semialdehyde dehydrogenase: LTV02_01980, LTV02_25535.
  D-Fructose 6-phosphate <=> D-Fructose 1,6-bisphosphate. ATP + D-Fructose 6-phosphate <=> ADP + D-Fructose 1,6-bisphosphate (R00756, EC 2.7.1.11). Catalysed by ATP-dependent phosphofructokinase / diphosphate-dependent phosphofructokinase: LTV02_00655.
  Benzyl alcohol <=> Benzaldehyde. Benzyl alcohol + NAD+ <=> Benzaldehyde + NADH + H+ (R01763, EC 1.1.1.90). Catalysed by aryl-alcohol dehydrogenase: LTV02_25315.
  Acetaldehyde <=> Acetate. Acetaldehyde + NAD+ + H2O <=> Acetate + NADH + H+ (R00710, EC 1.2.1.3). Catalysed by aldehyde dehydrogenase (NAD+): LTV02_08665, LTV02_23000, LTV02_29795, LTV02_32745.
  Acetaldehyde <=> Acetate. Acetaldehyde + NADP+ + H2O <=> Acetate + NADPH + H+ (R00711, EC 1.2.1.-). Catalysed by aldehyde dehydrogenase: LTV02_37420.
  Glycolate <=> Glyoxylate. Glycolate + Oxygen <=> Glyoxylate + Hydrogen peroxide (R00475, EC 1.1.3.15). Catalysed by glycolate dehydrogenase FAD-linked subunit: LTV02_25735.
  Glycolate <=> Glyoxylate. Glycolate + Acceptor <=> Glyoxylate + Reduced acceptor (R00476, EC 1.1.99.14). Catalysed by glycolate dehydrogenase FAD-linked subunit: LTV02_25735.
  Fumarate + Acetoacetate <=> 4-Fumarylacetoacetate. Acetoacetate + Fumarate <=> 4-Fumarylacetoacetate + H2O (R01364, EC 3.7.1.2). Catalysed by fumarylacetoacetase: fahA (LTV02_33620).
  (S)-Malate <=> Glyoxylate. (S)-Malate + CoA <=> Acetyl-CoA + H2O + Glyoxylate (R00472, EC 2.3.3.9). Catalysed by malate synthase: LTV02_14255.
  Pyruvate <=> Phosphoenolpyruvate. ATP + Pyruvate <=> ADP + Phosphoenolpyruvate (R00200, EC 2.7.1.40). Catalysed by pyruvate kinase: pyk (LTV02_35185).
  Phosphoenolpyruvate <=> Enolpyruvoyl-2-diphospho-5'-guanosine. Phosphoenolpyruvate + GTP <=> Enolpyruvoyl-2-diphospho-5'-guanosine + Diphosphate (R12646, EC 2.7.7.105). Catalysed by 2-phospho-L-lactate/phosphoenolpyruvate guanylyltransferase: cofC.
  Enolpyruvoyl-2-diphospho-5'-guanosine + 7,8-Didemethyl-8-hydroxy-5-deazariboflavin <=> Dehydro coenzyme F420-0. Enolpyruvoyl-2-diphospho-5'-guanosine + 7,8-Didemethyl-8-hydroxy-5-deazariboflavin <=> GMP + Dehydro coenzyme F420-0 (R12648, EC 2.7.8.28). Catalysed by LPPG:FO 2-phospho-L-lactate transferase: cofD.
  Dehydro coenzyme F420-0 <=> Coenzyme F420-0. Coenzyme F420-0 + FMN <=> Dehydro coenzyme F420-0 + Reduced FMN (R12720, EC 1.3.8.17). Catalysed by dehydro coenzyme F420 reductase / coenzyme F420-0:L-glutamate ligase / coenzyme F420-1:gamma-L-glutamate ligase: LTV02_20665.
  Pyruvate <=> Acetyl-CoA. Pyruvate + CoA + NAD+ <=> Acetyl-CoA + CO2 + NADH + H+ (R00209, EC 1.2.1.104). Catalysed by pyruvate dehydrogenase E1 component: aceE (LTV02_18050); dihydrolipoyl dehydrogenase: lpdA (LTV02_25175); pyruvate dehydrogenase E2 component (dihydrolipoyllysine-residue acetyltransferase): sucB (LTV02_17390).
  Succinate semialdehyde <=> Succinate. Succinate semialdehyde + NAD+ + H2O <=> Succinate + NADH + H+ (R00713, EC 1.2.1.16). Catalysed by succinate-semialdehyde dehydrogenase / glutarate-semialdehyde dehydrogenase: LTV02_10730, LTV02_13910, LTV02_16930, LTV02_23365, LTV02_29730.
  Succinate semialdehyde <=> Succinate. Succinate semialdehyde + NADP+ + H2O <=> Succinate + NADPH + H+ (R00714, EC 1.2.1.16, 1.2.1.79). Catalysed by succinate-semialdehyde dehydrogenase / glutarate-semialdehyde dehydrogenase: LTV02_10730, LTV02_13910, LTV02_16930, LTV02_23365, LTV02_29730.
  (S)-3-Hydroxybutanoyl-CoA <=> Acetoacetyl-CoA. (S)-3-Hydroxybutanoyl-CoA + NADP+ <=> Acetoacetyl-CoA + NADPH + H+ (R01976, EC 1.1.1.157). Catalysed by 3-hydroxybutyryl-CoA dehydrogenase: LTV02_17165, LTV02_24965, LTV02_36960.
  Oxaloacetate <=> Phosphoenolpyruvate. GTP + Oxaloacetate <=> GDP + Phosphoenolpyruvate + CO2 (R00431, EC 4.1.1.32). Catalysed by phosphoenolpyruvate carboxykinase (GTP): LTV02_11740, LTV02_32735.
  Oxaloacetate <=> Phosphoenolpyruvate. ITP + Oxaloacetate <=> IDP + Phosphoenolpyruvate + CO2 (R00726, EC 4.1.1.32). Catalysed by phosphoenolpyruvate carboxykinase (GTP): LTV02_11740, LTV02_32735.
  L-Glutamate <=> L-Glutamine. 2 L-Glutamate + NADP+ <=> L-Glutamine + 2-Oxoglutarate + NADPH + H+ (R00114, EC 1.4.1.13). Catalysed by glutamate synthase (NADPH) large chain: gltB; glutamate synthase (NADPH) small chain: LTV02_31315.
  L-Glutamate <=> 2-Oxoglutarate. L-Glutamate + NAD+ + H2O <=> 2-Oxoglutarate + Ammonia + NADH + H+ (R00243, EC 1.4.1.2). Catalysed by glutamate dehydrogenase: LTV02_37990.
  2-Oxoglutarate <=> Succinyl-CoA. 2-Oxoglutarate + CoA + NAD+ <=> Succinyl-CoA + CO2 + NADH + H+ (R08549, EC 1.2.1.105). Catalysed by dihydrolipoyl dehydrogenase: lpdA; multifunctional 2-oxoglutarate metabolism enzyme: LTV02_20965.
  L-Glutamate <=> 4-Aminobutanoate. L-Glutamate <=> 4-Aminobutanoate + CO2 (R00261, EC 4.1.1.15). Catalysed by glutamate decarboxylase: LTV02_28430.
  4-Aminobutanoate <=> Succinate semialdehyde. 4-Aminobutanoate + 2-Oxoglutarate <=> Succinate semialdehyde + L-Glutamate (R01648, EC 2.6.1.19). Catalysed by 4-aminobutyrate aminotransferase / (S)-3-amino-2-methylpropionate transaminase / 5-aminovalerate transaminase: gabT.
  L-Glutamate <=> L-Glutamyl-tRNA(Glu). tRNA(Glu) + L-Glutamate + ATP <=> L-Glutamyl-tRNA(Glu) + Diphosphate + AMP (R05578, EC 6.1.1.17). Catalysed by glutamyl-tRNA synthetase: gltX (LTV02_00935), gluQRS (LTV02_30380).
  L-Glutamyl-tRNA(Glu) <=> (S)-4-Amino-5-oxopentanoate. L-Glutamyl-tRNA(Glu) + NADPH + H+ <=> (S)-4-Amino-5-oxopentanoate + tRNA(Glu) + NADP+ (R04109, EC 1.2.1.70). Catalysed by glutamyl-tRNA reductase: LTV02_24625.
  (S)-4-Amino-5-oxopentanoate <=> 5-Aminolevulinate. 5-Aminolevulinate <=> (S)-4-Amino-5-oxopentanoate (R02272, EC 5.4.3.8). Catalysed by glutamate-1-semialdehyde 2,1-aminomutase: LTV02_14510, hemL (LTV02_24580).
  5-Aminolevulinate <=> Porphobilinogen. 2 5-Aminolevulinate <=> Porphobilinogen + 2 H2O (R00036, EC 4.2.1.24). Catalysed by porphobilinogen synthase: hemB (LTV02_24605).
  Porphobilinogen <=> Hydroxymethylbilane. 4 Porphobilinogen + H2O <=> Hydroxymethylbilane + 4 Ammonia (R00084, EC 2.5.1.61). Catalysed by hydroxymethylbilane synthase: hemC (LTV02_24620).
  Hydroxymethylbilane <=> Uroporphyrinogen III. Hydroxymethylbilane <=> Uroporphyrinogen III + H2O (R03165, EC 4.2.1.75). Catalysed by uroporphyrinogen III methyltransferase / synthase: LTV02_24615.
  Uroporphyrinogen III <=> Precorrin 2. 2 S-Adenosyl-L-methionine + Uroporphyrinogen III <=> 2 S-Adenosyl-L-homocysteine + Precorrin 2 (R03194, EC 2.1.1.107). Catalysed by uroporphyrin-III C-methyltransferase / precorrin-2 dehydrogenase / sirohydrochlorin ferrochelatase: cobA (LTV02_01905); uroporphyrinogen III methyltransferase / synthase: LTV02_24615.
  Precorrin 2 <=> Sirohydrochlorin. Precorrin 2 + NAD+ <=> Sirohydrochlorin + NADH + H+ (R03947, EC 1.3.1.76). Catalysed by uroporphyrin-III C-methyltransferase / precorrin-2 dehydrogenase / sirohydrochlorin ferrochelatase: cobA.
  Isocitrate <=> Glyoxylate. Isocitrate <=> Succinate + Glyoxylate (R00479, EC 4.1.3.1). Catalysed by isocitrate/methylisocitrate lyase: aceA.
  3-Phospho-D-glycerate <=> 3-Phosphonooxypyruvate. 3-Phospho-D-glycerate + NAD+ <=> 3-Phosphonooxypyruvate + NADH + H+ (R01513, EC 1.1.1.95). Catalysed by D-3-phosphoglycerate dehydrogenase / 2-oxoglutarate reductase: serA (LTV02_00910).
  D-Fructose 6-phosphate <=> D-Erythrose 4-phosphate. D-Fructose 6-phosphate + Orthophosphate <=> Acetyl phosphate + D-Erythrose 4-phosphate + H2O (R00761, EC 4.1.2.22). Catalysed by xylulose-5-phosphate/fructose-6-phosphate phosphoketolase: LTV02_16780.
  D-Fructose 6-phosphate <=> D-Fructose 1,6-bisphosphate. Diphosphate + D-Fructose 6-phosphate <=> Orthophosphate + D-Fructose 1,6-bisphosphate (R00764, EC 2.7.1.90). Catalysed by ATP-dependent phosphofructokinase / diphosphate-dependent phosphofructokinase: LTV02_00655.
  D-Ribose 5-phosphate <=> 5-Phospho-alpha-D-ribose 1-diphosphate. ATP + D-Ribose 5-phosphate <=> AMP + 5-Phospho-alpha-D-ribose 1-diphosphate (R01049, EC 2.7.6.1). Catalysed by ribose-phosphate pyrophosphokinase: LTV02_22510.
  Hydrogen sulfide + O-Acetyl-L-serine <=> Acetate + L-Cysteine. O-Acetyl-L-serine + Hydrogen sulfide <=> L-Cysteine + Acetate (R00897, EC 2.5.1.47). Catalysed by cysteine synthase: LTV02_24530.
  L-Serine <=> 5,10-Methylenetetrahydromethanopterin. L-Serine + 5,6,7,8-Tetrahydromethanopterin <=> 5,10-Methylenetetrahydromethanopterin + Glycine + H2O (R09099, EC 2.1.2.1). Catalysed by glycine hydroxymethyltransferase: LTV02_21700.
  2-Phospho-D-glycerate <=> 3-Phospho-D-glycerate (R01518, EC 5.4.2.11). Catalysed by 2,3-bisphosphoglycerate-dependent phosphoglycerate mutase: LTV02_24745.
  alpha-D-Glucose 6-phosphate <=> beta-D-Fructose 6-phosphate (R02740, EC 5.3.1.9). Catalysed by glucose-6-phosphate isomerase: pgi.
  Homogentisate <=> 4-Maleylacetoacetate. Homogentisate + Oxygen <=> 4-Maleylacetoacetate (R02519, EC 1.13.11.5). Catalysed by homogentisate 1,2-dioxygenase: LTV02_33625.
  Maleylpyruvate <=> 3-Fumarylpyruvate (R03868, EC 5.2.1.4). Catalysed by maleylpyruvate isomerase: LTV02_30475.
  3,4-Dihydroxybenzoate <=> 3-Carboxy-cis,cis-muconate. 3,4-Dihydroxybenzoate + Oxygen <=> 3-Carboxy-cis,cis-muconate (R01631, EC 1.13.11.3). Catalysed by protocatechuate 3,4-dioxygenase, alpha subunit: pcaG (LTV02_37255); protocatechuate 3,4-dioxygenase, beta subunit: pcaH (LTV02_37250).
  4-Hydroxybenzoate <=> 3,4-Dihydroxybenzoate. 4-Hydroxybenzoate + Oxygen + NADPH + H+ <=> 3,4-Dihydroxybenzoate + NADP+ + H2O (R01298, EC 1.14.13.2). Catalysed by p-hydroxybenzoate 3-monooxygenase: LTV02_34305, LTV02_37230.
  Methylamine <=> N-Methyl-L-glutamate. Methylamine + L-Glutamate <=> Ammonia + N-Methyl-L-glutamate (R01586, EC 2.1.1.21). Catalysed by methylamine---glutamate N-methyltransferase subunit A: LTV02_31005; methylamine---glutamate N-methyltransferase subunit B: LTV02_31000; methylamine---glutamate N-methyltransferase subunit C: LTV02_30995.
  D-Gluconic acid <=> 6-Phospho-D-gluconate. ATP + D-Gluconic acid <=> ADP + 6-Phospho-D-gluconate (R01737, EC 2.7.1.12). Catalysed by gluconokinase: LTV02_16710.
  L-Aspartate 4-semialdehyde <=> (2S,4S)-4-Hydroxy-2,3,4,5-tetrahydrodipicolinate. L-Aspartate 4-semialdehyde + Pyruvate <=> (2S,4S)-4-Hydroxy-2,3,4,5-tetrahydrodipicolinate + H2O (R10147, EC 4.3.3.7). Catalysed by 4-hydroxy-tetrahydrodipicolinate synthase: dapA (LTV02_02425), LTV02_03805, dapA (LTV02_22610).
  Ectoine <=> 5-Hydroxyectoine. Ectoine + 2-Oxoglutarate + Oxygen <=> 5-Hydroxyectoine + Succinate + CO2 (R08050, EC 1.14.11.55). Catalysed by ectoine hydroxylase: thpD (LTV02_16825).
  3-Hydroxypimeloyl-CoA <=> 3-Oxopimeloyl-CoA. 3-Hydroxypimeloyl-CoA + NAD+ <=> 3-Oxopimeloyl-CoA + NADH + H+ (R05305, EC 1.1.1.35). Catalysed by 3-hydroxyacyl-CoA dehydrogenase / enoyl-CoA hydratase / 3-hydroxybutyryl-CoA epimerase: LTV02_30160, LTV02_37545.
  3-Oxopimeloyl-CoA <=> Glutaryl-CoA. 3-Oxopimeloyl-CoA + CoA <=> Glutaryl-CoA + Acetyl-CoA (R05586, EC 2.3.1.16). Catalysed by acetyl-CoA acyltransferase: LTV02_10525, LTV02_20180, LTV02_20575, LTV02_26210, LTV02_32420.
  Dimethylamine <=> Methylamine. Dimethylamine + H2O + Electron-transferring flavoprotein <=> Methylamine + Formaldehyde + Reduced electron-transferring flavoprotein (R01588, EC 1.5.8.1). Catalysed by dimethylamine/trimethylamine dehydrogenase: LTV02_09175.
  Trimethylamine <=> Dimethylamine. Trimethylamine + H2O + Electron-transferring flavoprotein <=> Dimethylamine + Formaldehyde + Reduced electron-transferring flavoprotein (R02511, EC 1.5.8.2). Catalysed by dimethylamine/trimethylamine dehydrogenase: LTV02_09175.
  Xanthine <=> Urate. Xanthine + NAD+ + H2O <=> Urate + NADH + H+ (R02103, EC 1.17.1.4). Catalysed by xanthine dehydrogenase YagR molybdenum-binding subunit: LTV02_02190; xanthine dehydrogenase YagS FAD-binding subunit: LTV02_02195; xanthine dehydrogenase small subunit: LTV02_12200; xanthine dehydrogenase large subunit: xdhB (LTV02_12205); xanthine dehydrogenase YagT iron-sulfur-binding subunit: LTV02_02200.
  Urate <=> 5-Hydroxyisourate. Urate + Oxygen + H2O <=> 5-Hydroxyisourate + Hydrogen peroxide (R02106, EC 1.7.3.3). Catalysed by urate oxidase: pucL (LTV02_07860), pucL (LTV02_39005).
  5-Hydroxyisourate <=> 5-Hydroxy-2-oxo-4-ureido-2,5-dihydro-1H-imidazole-5-carboxylate. 5-Hydroxyisourate + H2O <=> 5-Hydroxy-2-oxo-4-ureido-2,5-dihydro-1H-imidazole-5-carboxylate (R06601, EC 3.5.2.17). Catalysed by 5-hydroxyisourate hydrolase: uraH (LTV02_07855), LTV02_07940, uraH (LTV02_25020).
  5-Hydroxy-2-oxo-4-ureido-2,5-dihydro-1H-imidazole-5-carboxylate <=> (S)-Allantoin. 5-Hydroxy-2-oxo-4-ureido-2,5-dihydro-1H-imidazole-5-carboxylate <=> (S)-Allantoin + CO2 (R06604, EC 4.1.1.97). Catalysed by 2-oxo-4-hydroxy-4-carboxy-5-ureidoimidazoline decarboxylase: uraD (LTV02_07850), uraD (LTV02_07935), uraD (LTV02_25025), LTV02_29430.
  (S)-Allantoin <=> Allantoate. (S)-Allantoin + H2O <=> Allantoate (R02425, EC 3.5.2.5). Catalysed by allantoinase: LTV02_12125; allantoinase: puuE (LTV02_02315).
  Allantoate <=> (S)-Ureidoglycolate + Urea. Allantoate + H2O <=> (S)-Ureidoglycolate + Urea (R02422, EC 3.5.3.4). Catalysed by allantoicase: alc (LTV02_02320), alc (LTV02_07945).
  Urea <=> HCO3- + Ammonia. Urea + 2 H2O <=> HCO3- + 2 Ammonia (R13420, EC 3.5.1.5). Catalysed by urease subunit alpha: LTV02_14095; urease subunit beta: LTV02_14100; urease subunit gamma: LTV02_14105.
  Ammonia <=> L-Glutamine. ATP + L-Glutamate + Ammonia <=> ADP + Orthophosphate + L-Glutamine (R00253, EC 6.3.1.2). Catalysed by glutamine synthetase: LTV02_05605, glnA (LTV02_13530), glnA (LTV02_17465), LTV02_17545, glnT (LTV02_31010).
  (S)-Allantoin <=> (R)(-)-Allantoin (R03925, EC 5.1.99.3). Catalysed by allantoin racemase: LTV02_02330.
  1,3,7-Trimethyluric acid <=> 3,6,8-Trimethylallantoin. 1,3,7-Trimethyluric acid + Oxygen + 2 H2O <=> 3,6,8-Trimethylallantoin + CO2 + Hydrogen peroxide (R07981, EC 1.7.3.3). Catalysed by urate oxidase: pucL.
  Acrylic acid <=> Propenoyl-CoA. Acetyl-CoA + Acrylic acid <=> Acetate + Propenoyl-CoA (R05509, EC 2.8.3.12). Catalysed by glutaconate CoA-transferase, subunit A: LTV02_37235; glutaconate CoA-transferase, subunit B: LTV02_37240.
  Acrylic acid <=> Acrylamide. Acrylic acid + Ammonia <=> Acrylamide + H2O (R05551, EC 3.5.1.4). Catalysed by amidase: LTV02_03085, LTV02_05945, LTV02_18645, LTV02_23600, LTV02_29380, LTV02_36995.
  3'-Phosphoadenylyl sulfate <=> Adenylyl sulfate. 3'-Phosphoadenylyl sulfate + H2O <=> Adenylyl sulfate + Orthophosphate (R00508, EC 3.1.3.7). Catalysed by bifunctional oligoribonuclease and PAP phosphatase NrnA: LTV02_02140.
  O-Succinyl-L-homoserine + Hydrogen sulfide <=> L-Homocysteine + Succinate (R01288, EC 2.5.1.48, 2.5.1.-). Catalysed by cystathionine gamma-synthase: LTV02_08800, LTV02_21905; O-succinylhomoserine sulfhydrylase: LTV02_33350.
  Thiosulfate <=> Sulfite. Thiosulfate + Cyanide ion <=> Sulfite + Thiocyanate (R01931, EC 2.8.1.1). Catalysed by thiosulfate/3-mercaptopyruvate sulfurtransferase: LTV02_25620, LTV02_25840, LTV02_28240.
  D-Glucose 1-phosphate <=> UDP-glucose. UTP + D-Glucose 1-phosphate <=> Diphosphate + UDP-glucose (R00289, EC 2.7.7.9). Catalysed by UTP--glucose-1-phosphate uridylyltransferase: LTV02_23145, LTV02_34620.
  UDP-glucose <=> UDP-glucuronate. UDP-glucose + H2O + 2 NAD+ <=> UDP-glucuronate + 2 NADH + 2 H+ (R00286, EC 1.1.1.22). Catalysed by UDPglucose 6-dehydrogenase: LTV02_28995.
  O-Phospho-L-serine <=> L-Serine. O-Phospho-L-serine + H2O <=> L-Serine + Orthophosphate (R00582, EC 3.1.3.3). Catalysed by phosphoserine phosphatase: serB (LTV02_00075).
  Ethanol <=> Acetaldehyde. Ethanol + NADP+ <=> Acetaldehyde + NADPH + H+ (R00746, EC 1.1.1.2). Catalysed by alcohol dehydrogenase (NADP+): LTV02_24935.
  Ethanol <=> Acetaldehyde. Ethanol + NAD+ <=> Acetaldehyde + NADH + H+ (R00754, EC 1.1.1.1). Catalysed by alcohol dehydrogenase: LTV02_07670; alcohol dehydrogenase, propanol-preferring: LTV02_22035.
  D-Fructose 1-phosphate <=> Glycerone phosphate. D-Fructose 1-phosphate <=> Glycerone phosphate + D-Glyceraldehyde (R02568, EC 4.1.2.13). Catalysed by fructose-bisphosphate aldolase, class II: fbaA, LTV02_37070.
  D-Glucose 1-phosphate <=> alpha-D-Glucose. D-Glucose 1-phosphate + H2O <=> alpha-D-Glucose + Orthophosphate (R00947, EC 3.1.3.10). Catalysed by glucose-1-phosphatase: LTV02_13165.
  beta-D-Glucose <=> beta-D-Glucose 6-phosphate. ATP + beta-D-Glucose <=> ADP + beta-D-Glucose 6-phosphate (R01600, EC 2.7.1.2). Catalysed by glucokinase: LTV02_24750, LTV02_34375, LTV02_37085.
  beta-D-Glucose <=> beta-D-Glucose 6-phosphate. Polyphosphate + beta-D-Glucose <=> Polyphosphate + beta-D-Glucose 6-phosphate (R02187, EC 2.7.1.63). Catalysed by polyphosphate glucokinase: LTV02_04485.
  alpha-D-Glucose <=> alpha-D-Glucose 6-phosphate. ATP + alpha-D-Glucose <=> ADP + alpha-D-Glucose 6-phosphate (R01786, EC 2.7.1.2). Catalysed by glucokinase: LTV02_24750, LTV02_34375, LTV02_37085.
  alpha-D-Glucose <=> alpha-D-Glucose 6-phosphate. Polyphosphate + alpha-D-Glucose <=> Polyphosphate + alpha-D-Glucose 6-phosphate (R02189, EC 2.7.1.63). Catalysed by polyphosphate glucokinase: LTV02_04485.
  D-Glucose 1-phosphate <=> alpha-D-Glucose 6-phosphate (R00959, EC 5.4.2.2). Catalysed by phosphoglucomutase: pgm (LTV02_19385).
  Butanal <=> Butanoyl-CoA. Butanal + CoA + NAD+ <=> Butanoyl-CoA + NADH + H+ (R01172, EC 1.2.1.10). Catalysed by acetaldehyde dehydrogenase: LTV02_28935.
  myo-Inositol <=> 2,4,6/3,5-Pentahydroxycyclohexanone. myo-Inositol + NAD+ <=> 2,4,6/3,5-Pentahydroxycyclohexanone + NADH + H+ (R01183, EC 1.1.1.18). Catalysed by myo-inositol 2-dehydrogenase / D-chiro-inositol 1-dehydrogenase: LTV02_15420.
  2,4,6/3,5-Pentahydroxycyclohexanone <=> 3D-3,5/4-Trihydroxycyclohexane-1,2-dione. 2,4,6/3,5-Pentahydroxycyclohexanone <=> 3D-3,5/4-Trihydroxycyclohexane-1,2-dione + H2O (R02782, EC 4.2.1.44). Catalysed by inosose dehydratase: LTV02_15410.
  3D-3,5/4-Trihydroxycyclohexane-1,2-dione <=> 5-Deoxy-D-glucuronate. 3D-3,5/4-Trihydroxycyclohexane-1,2-dione + H2O <=> 5-Deoxy-D-glucuronate (R08603, EC 3.7.1.22). Catalysed by 3D-(3,5/4)-trihydroxycyclohexane-1,2-dione acylhydrolase (decyclizing): iolD (LTV02_15370).
  5-Deoxy-D-glucuronate <=> 2-Deoxy-5-keto-D-gluconic acid (R08503, EC 5.3.1.30). Catalysed by 5-deoxy-glucuronate isomerase: iolB (LTV02_15375).
  2-Deoxy-5-keto-D-gluconic acid <=> 2-Deoxy-5-keto-D-gluconic acid 6-phosphate. 2-Deoxy-5-keto-D-gluconic acid + ATP <=> 2-Deoxy-5-keto-D-gluconic acid 6-phosphate + ADP (R05661, EC 2.7.1.92). Catalysed by 5-dehydro-2-deoxygluconokinase: iolC (LTV02_15390).
  Benzoyl phosphate <=> Benzoate. Benzoyl phosphate + H2O <=> Benzoate + Orthophosphate (R01421, EC 3.6.1.7). Catalysed by acylphosphatase: LTV02_01180.
  Cholesterol <=> Cholest-4-en-3-one. Cholesterol + Oxygen <=> Cholest-4-en-3-one + Hydrogen peroxide (R01459, EC 1.1.3.6). Catalysed by cholesterol oxidase: LTV02_04090, LTV02_04145, LTV02_08385, LTV02_09585, LTV02_14350, LTV02_21345, LTV02_30000, LTV02_36560.
  Cholest-4-en-3-one <=> Delta4-Dafachronic acid. Cholest-4-en-3-one + 6 Reduced ferredoxin + 6 H+ + 3 Oxygen <=> Delta4-Dafachronic acid + 6 Oxidized ferredoxin + 4 H2O (R11357, EC 1.14.15.29). Catalysed by cholest-4-en-3-one 26-monooxygenase: LTV02_01210, LTV02_14405, LTV02_19940, LTV02_28700, LTV02_29850.
  Delta4-Dafachronic acid <=> (25S)-3-Oxocholest-4-en-26-oyl-CoA. ATP + Delta4-Dafachronic acid + CoA <=> AMP + Diphosphate + (25S)-3-Oxocholest-4-en-26-oyl-CoA (R10770, EC 6.2.1.42). Catalysed by 3-oxocholest-4-en-26-oate---CoA ligase: LTV02_28550, LTV02_28670, LTV02_29765.
  (25S)-3-Oxocholest-4-en-26-oyl-CoA <=> 3-Oxocholest-4,24-dien-26-oyl-CoA. (25S)-3-Oxocholest-4-en-26-oyl-CoA + Acceptor <=> 3-Oxocholest-4,24-dien-26-oyl-CoA + Reduced acceptor (R13463, EC 1.3.99.-). Catalysed by 3-oxocholest-4-en-26-oyl-CoA dehydrogenase alpha subunit: LTV02_28640; 3-oxocholest-4-en-26-oyl-CoA dehydrogenase beta subunit: LTV02_15580, LTV02_28645.
  (25R)-3-Oxocholest-4-en-26-oate <=> (25R)-3-Oxocholest-4-en-26-oyl-CoA. (25R)-3-Oxocholest-4-en-26-oate + ATP + CoA <=> (25R)-3-Oxocholest-4-en-26-oyl-CoA + AMP + Diphosphate (R13461, EC 6.2.1.42). Catalysed by 3-oxocholest-4-en-26-oate---CoA ligase: LTV02_28550, LTV02_28670, LTV02_29765.
  Pyridoxine <=> Pyridoxal. Pyridoxine + NADP+ <=> Pyridoxal + NADPH + H+ (R01708, EC 1.1.1.65). Catalysed by pyridoxine 4-dehydrogenase: LTV02_34935.
  Pyridoxamine <=> Pyridoxal. Pyridoxamine + H2O + Oxygen <=> Pyridoxal + Ammonia + Hydrogen peroxide (R01710, EC 1.4.3.5). Catalysed by pyridoxamine 5'-phosphate oxidase: pdxH (LTV02_27925).
  Pyridoxine <=> Pyridoxal. Pyridoxine + Oxygen <=> Pyridoxal + Hydrogen peroxide (R01711, EC 1.4.3.5). Catalysed by pyridoxamine 5'-phosphate oxidase: pdxH.
  L-Homoserine <=> O-Phospho-L-homoserine. ATP + L-Homoserine <=> ADP + O-Phospho-L-homoserine (R01771, EC 2.7.1.39). Catalysed by homoserine kinase: thrB (LTV02_25410).
  O-Phospho-L-homoserine <=> L-Threonine. O-Phospho-L-homoserine + H2O <=> L-Threonine + Orthophosphate (R01466, EC 4.2.3.1). Catalysed by threonine synthase: thrC (LTV02_25415).
